Lactobacillus sp. HMSC064F12 (Tjmoutinho/Lactobacillus): Pentose and glucuronate interconversions
Organism: Lactobacillus sp. HMSC064F12
17 reactions and 18 genes.
The model file names no subsystems; reactions are grouped by the subsystem or pathway that their identifiers have in BiGG, VMH, KEGG or MetaCyc, so a group may be only a fragment of its pathway.

- L-ribulose-5-phosphate <=> D-Xylulose5-phosphate in the cytosol. L-ribulose-5-phosphate 4-epimerase (EC 5.1.3.4), encoded by 1715146_._3_._peg_._1525.
- ATP + D-Lyxulose <=> ADP + H+ + D-Xylulose5-phosphate in the cytosol. ATP:D-xylulose 5-phosphotransferase (EC 2.7.1.17), encoded by 1715146_._3_._peg_._1503.
- ATP + D-Ribulose <=> ADP + H+ + D-Ribulose5-phosphate in the cytosol. ATP:D-ribulose 5-phosphotransferase (EC 2.7.1.16, 2.7.1.47), encoded by 1715146_._3_._peg_._281.
- Xylose <=> D-Lyxulose in the cytosol. D-xylose aldose-ketose-isomerase (EC 5.3.1.5), encoded by 1715146_._3_._peg_._2494 or 1715146_._3_._peg_._2843.
- UTP + Glucose-1-phosphate <=> PPi + UDP-glucose in the cytosol. UTP:alpha-D-glucose-1-phosphate uridylyltransferase (EC 2.7.7.9), encoded by 1715146_._3_._peg_._2868.
- ATP + 3-Dehydro-L-gulonate <=> ADP + H+ + 3-keto-L-gulonate-6-phosphate in the cytosol. ATP:3-dehydro-L-gulonate 6-phosphotransferase (EC 2.7.1.53), encoded by 1715146_._3_._peg_._323.
- D-Galacturonate <=> D-Tagaturonate in the cytosol. D-Galacturonate aldose-ketose-isomerase (EC 5.3.1.12), encoded by 1715146_._3_._peg_._1099.
- ATP + L-Lyxulose <=> ADP + H+ + L-Xylulose 1-phosphate in the cytosol. ATP:L-xylulose 1-phosphotransferase (EC 2.7.1.5), encoded by (1715146_._3_._peg_._1864 or 1715146_._3_._peg_._1869) or 1715146_._3_._peg_._323.
- L-Xylulose 1-phosphate <=> Glycerone-phosphate + Glycolaldehyde in the cytosol. L-xylulose 1-phosphate glycolaldehyde-lyase (glycerone-phosphate-forming) (EC 4.1.2.19), encoded by 1715146_._3_._peg_._818.
- L-ribulose-5-phosphate <=> L-Xylulose 5-phosphate in the cytosol. L-ribulose-5-phosphate 3-epimerase (EC 5.-.-.-, 5.1.3.1, 5.1.3.22), encoded by 1715146_._3_._peg_._1207 or 1715146_._3_._peg_._2147.
- ATP + L-Lyxulose <=> ADP + H+ + L-Xylulose 5-phosphate in the cytosol. ATP:L-xylulose 5-phosphotransferase (EC 2.7.1.53), encoded by 1715146_._3_._peg_._323.
- NAD + D-Mannonate <=> NADH + H+ + D-Fructuronate in the cytosol. D-Mannonate:NAD+ 5-oxidoreductase (EC 1.1.1.57), encoded by 1715146_._3_._peg_._1097.
- Glucuronate <=> D-Fructuronate in the cytosol. D-glucuronate aldose-ketose-isomerase (EC 5.3.1.12), encoded by 1715146_._3_._peg_._1099.
- NADP + L-Lyxitol <=> NADPH + H+ + L-Arabinose in the cytosol. L-Arabitol:NADP+ 1-oxidoreductase (EC 1.1.1.21), encoded by 1715146_._3_._peg_._873.
- L-Arabinose <=> L-Ribulose in the cytosol. L-Arabinose aldose-ketose-isomerase (EC 5.3.1.4), encoded by 1715146_._3_._peg_._248.
- D-Mannonate => H2O + 2-keto-3-deoxygluconate in the cytosol. D-mannonate hydro-lyase (EC 4.2.1.8), encoded by 1715146_._3_._peg_._1098.
- NAD + 2-keto-3-deoxygluconate <=> NADH + H+ + 2,5-Diketo-3-deoxy-D-gluconate in the cytosol. 2-Dehydro-3-deoxy-D-gluconate:NAD+ 5-oxidoreductase (EC 1.1.1.125, 1.1.1.127), encoded by 1715146_._3_._peg_._1890 or 1715146_._3_._peg_._1890.

Genes: 1715146_._3_._peg_._1503, 1715146_._3_._peg_._1525, 1715146_._3_._peg_._281, 1715146_._3_._peg_._248, 1715146_._3_._peg_._2494, 1715146_._3_._peg_._2843, 1715146_._3_._peg_._2868, 1715146_._3_._peg_._1890, 1715146_._3_._peg_._323, 1715146_._3_._peg_._1099, 1715146_._3_._peg_._1864, 1715146_._3_._peg_._1869, 1715146_._3_._peg_._1207, 1715146_._3_._peg_._2147, 1715146_._3_._peg_._1097, 1715146_._3_._peg_._873, 1715146_._3_._peg_._1098, 1715146_._3_._peg_._818